Tyrosine Biosynthesis (PW300316)

Organism: Aeromonas veronii B565
Category: Metabolic
Propagated by homology from PW000806

Description
Tyrosine is one of the amino acid used in protein synthesis. The tyrosine biosynthesis pathways is connected with the chorismate biosynthesis pathway. Chorismate biosynthesis produce the chorismate, which can further be converted to prephenate by T-protein. Combined with cofactor, NAD, prephenate has been further converted to 4-Hydroxyphenylpyruvic acid by T-protein with generated NADH and carbon dioxide. Tyrosine aminotransferase catalyzes 4-Hydroxyphenylpyruvic acid to tyrosine, and also converts glutamic acid to oxoglutaric acid. Tyrosine will be further catalyzed into various molecules such as 2-iminoacetate, p-Cresol, 5'Deoxyadenosine and L-Methionine; or it will be exported from cell via the lysine exporter.